AGORA2 Streptococcus pneumoniae GA13224: Phenylalanine metabolism
Organism: Streptococcus pneumoniae GA13224
11 reactions and 12 genes.

1. 3-deoxy-D-arabino-heptulosonate 7-phosphate synthetase (DDPA), EC 4.1.2.15
   D-Erythrose 4-phosphate + H2O + Phosphoenolpyruvate -> 2-Dehydro-3-deoxy-D-arabino-heptonate 7-phosphate + phosphate  (cytosol)
   Genes: unknown gene and (CN61_RS11770 or CN61_RS11765) and unknown gene

2. 3-dehydroquinate synthase (DHQS), EC 4.2.3.4
   2-Dehydro-3-deoxy-D-arabino-heptonate 7-phosphate -> 3-Dehydroquinate + phosphate  (cytosol)
   Genes: CN61_RS09455

3. 3-dehydroquinate dehydratase, irreversible (DHQTi), EC 4.2.1.10
   3-Dehydroquinate -> 3-Dehydroshikimate + H2O  (cytosol)
   Genes: CN61_RS09465

4. shikimate dehydrogenase (SHK3Dr), EC 1.1.1.25
   3-Dehydroshikimate + H+ + NADPH <-> NADP+ + Shikimate  (cytosol)
   Genes: CN61_RS09460

5. shikimate kinase (SHKK), EC 2.7.1.71
   ATP + Shikimate -> ADP + H+ + Shikimate 5-phosphate  (cytosol)
   Genes: 760767.3.1252_1.peg

6. 3-phosphoshikimate 1-carboxyvinyltransferase (PSCVT), EC 2.5.1.19
   Phosphoenolpyruvate + Shikimate 5-phosphate <-> 5-O-(1-Carboxyvinyl)-3-phosphoshikimate + phosphate  (cytosol)
   Genes: 760767.3.1253.peg

7. chorismate synthase (CHORS), EC 4.2.3.5
   5-O-(1-Carboxyvinyl)-3-phosphoshikimate -> chorismate + phosphate  (cytosol)
   Genes: 760767.3.1256_9.peg

8. chorismate mutase (CHORM), EC 5.4.99.5
   chorismate -> Prephenate  (cytosol)
   Genes: 760767.3.1227_10.peg

9. L-arogenate:2-oxoglutarate aminotransferase (LARGNAT), EC 2.6.1.57
   L-Arogenate + Oxaloacetate <-> L-aspartate + Prephenate  (cytosol)
   Genes: 760767.3.1432_21.peg or 760767.3.25_18.peg

10. prephenate dehydratase (PPNDH), EC 4.2.1.51
   H+ + Prephenate -> CO2 + H2O + keto-phenylpyruvate  (cytosol)
   Genes: 760767.3.1251_13.peg

11. Phenylalanine Transaminase (PHETA1), EC 2.6.1.1, 2.6.1.42, 2.6.1.5, 2.6.1.57, 2.6.1.58, 2.6.1.9
   2-Oxoglutarate + L-phenylalanine <-> L-glutamate + keto-phenylpyruvate  (cytosol)
   Genes: 760767.3.1432_21.peg or 760767.3.25_18.peg